Glycine and Serine Metabolism in Arsenophonus symbiont of Lipoptena fortisetosa CB
Subsystem of EMBL GEMs Arsenophonus symbiont of Lipoptena fortisetosa CB, a genome-scale metabolic model of Arsenophonus symbiont of Lipoptena fortisetosa CB. It holds 6 reactions and 2 genes.
The model file names no subsystems; reactions are grouped by the subsystem or pathway that their identifiers have in BiGG, VMH, KEGG or MetaCyc, so a group may be only a fragment of its pathway.

- 3-Phospho-D-glycerate + Nicotinamide adenine dinucleotide => 3-Phosphohydroxypyruvate + H+ + Nicotinamide adenine dinucleotide - reduced in the cytosol. Phosphoglycerate dehydrogenase (EC 1.1.1.95), no gene assigned.
- 3-Phosphohydroxypyruvate + L-Glutamate => 2-Oxoglutarate + O-Phospho-L-serine in the cytosol. Phosphoserine transaminase (EC 2.6.1.52), encoded by WP_066283881.1.
- H2O + O-Phospho-L-serine => Phosphate + L-Serine in the cytosol. Phosphoserine phosphatase (L-serine) (EC 3.1.3.3), no gene assigned.
- L-Serine + 5,6,7,8-Tetrahydrofolate <=> Glycine + H2O + 5,10-Methylenetetrahydrofolate in the cytosol. Glycine hydroxymethyltransferase, reversible (EC 2.1.2.1), encoded by WP_066283727.1.
- D-Serine => Ammonium + Pyruvate in the cytosol. D-serine deaminase (EC 4.3.1.18), no gene assigned.
- Nicotinamide adenine dinucleotide + L-Threonine => L-2-Amino-3-oxobutanoate + H+ + Nicotinamide adenine dinucleotide - reduced in the cytosol. L-threonine dehydrogenase (EC 1.1.1.103), no gene assigned.